Cardiolipin Biosynthesis CL(15:0/i-15:0/16:0/19:0) (SMP0300879)

Organism: Mus musculus
Category: Metabolite Pathway / Metabolic

Summary
Cardiolipin (CL) is an important component of the inner mitochondrial membrane where it constitutes about 20% of the total lipid composition. It is essential for the optimal function of numerous enzymes that are involved in mitochondrial energy metabolism (Wikipedia). Cardiolipin biosynthesis occurs mainly in the mitochondria, but there also exists an alternative synthesis route for CDP-diacylglycerol that takes place in the endoplasmic reticulum. This second route may supplement this pathway. All membrane-localized enzymes are coloured dark green in the image. First, dihydroxyacetone phosphate (or glycerone phosphate) from glycolysis is used by the cytosolic enzyme glycerol-3-phosphate dehydrogenase [NAD(+)] to synthesize sn-glycerol 3-phosphate. Second, the mitochondrial outer membrane enzyme glycerol-3-phosphate acyltransferase esterifies an acyl-group to the sn-1 position of sn-glycerol 3-phosphate to form 1-acyl-sn-glycerol 3-phosphate (lysophosphatidic acid or LPA). Third, the enzyme 1-acyl-sn-glycerol-3-phosphate acyltransferase converts LPA into phosphatidic acid (PA or 1,2-diacyl-sn-glycerol 3-phosphate) by esterifying an acyl-group to the sn-2 position of the glycerol backbone. PA is then transferred to the inner mitochondrial membrane to continue cardiolipin synthesis. Fourth, magnesium-dependent phosphatidate cytidylyltransferase catalyzes the conversion of PA into CDP-diacylglycerol. Fifth, CDP-diacylglycerol--glycerol-3-phosphate 3-phosphatidyltransferase synthesizes phosphatidylglycerophosphate (PGP). Sixth, phosphatidylglycerophosphatase and protein-tyrosine phosphatase dephosphorylates PGP to form phosphatidylglycerol (PG). Last, cardiolipin synthase catalyzes the synthesis of cardiolipin by transferring a phosphatidyl group from a second CDP-diacylglycerol to PG. It requires a divalent metal cation cofactor.

Reactions among these elements
1. Dihydroxyacetone phosphate + NADH => Glycerol 3-phosphate + NAD; catalysed by Glycerol-3-phosphate dehydrogenase [NAD(+)], cytoplasmic (Gpd1)
2. CDP-DG(15:0/15:0) + Glycerol 3-phosphate => PGP(15:0/15:0) + Cytidine monophosphate; catalysed by CDP-diacylglycerol--glycerol-3-phosphate 3-phosphatidyltransferase, mitochondrial

Proteins
Glycerol-3-phosphate dehydrogenase [NAD(+)], cytoplasmic (Gpd1, P13707); Glycerol-3-phosphate dehydrogenase [NAD(+)], cytoplasmic (Gpd1, Q5DTS5); 1-Acyl-sn-glycerol-3-phosphate acyltransferase epsilon (Agpat5, Q9D1E8); 1-acyl-sn-glycerol-3-phosphate acyltransferase epsilon (Agpat5, Q8CGN6); Phosphatidate cytidylyltransferase 2 (Cds2, Q99L43); Phosphatidate cytidylyltransferase 2 (Cds2, Q6NSU1); CDP-diacylglycerol--glycerol-3-phosphate 3-phosphatidyltransferase, mitochondrial (Pgs1, Q8BHF7); CDP-diacylglycerol--glycerol-3-phosphate 3-phosphatidyltransferase, mitochondrial (Pgs1, Q8R4R7); Phosphatidylglycerophosphatase and protein-tyrosine phosphatase 1 (Ptpmt1, Q66GT5); Phosphatidylglycerophosphatase and protein-tyrosine phosphatase 1 (Ptpmt1, Q9D622); Glycerol-3-phosphate acyltransferase; Cardiolipin synthase

Genes in the diagram
Gpam, Crls1

Metabolites
CDP-DG(15:0/15:0); Coenzyme A; Cytidine monophosphate; Cytidine triphosphate; Dihydroxyacetone phosphate; Glycerol 3-phosphate; Hydrogen Ion; LysoPA(15:0/0:0); NAD; NADH; Oleoyl-CoA; PA(15:0/15:0); PG(16:0/16:0); PGP(15:0/15:0); Phosphate; Pyrophosphate; Tetradecanoyl-CoA ; Water

References
PMID 3027100, PMID 3755721, PMID 3015943, PMID 1721057, PMID 16682971, PMID 16141072